A KEGG organism pathway
Organism: Buchnera aphidicola Bp (Baizongia pistaciae) (Prokaryotes > Bacteria > Enterobacteria > Buchnera)
Derived from the reference map by orthology, which does not show that the pathway is active here.

Reactions:
* UDP-N-acetyl-alpha-D-glucosamine => UDP-N-acetyl-3-(1-carboxyvinyl)-D-glucosamine. Phosphoenolpyruvate + UDP-N-acetyl-alpha-D-glucosamine <=> UDP-N-acetyl-3-(1-carboxyvinyl)-D-glucosamine + Orthophosphate (R00660, EC 2.5.1.7). Catalysed by UDP-N-acetylglucosamine 1-carboxyvinyltransferase: murA (bbp_349).
* UDP-N-acetyl-3-(1-carboxyvinyl)-D-glucosamine => UDP-N-acetylmuramate. UDP-N-acetylmuramate + NAD+ <=> UDP-N-acetyl-3-(1-carboxyvinyl)-D-glucosamine + NADH + H+ (R03191, EC 1.3.1.98). Catalysed by UDP-N-acetylmuramate dehydrogenase: murB (bbp_046).
* UDP-N-acetylmuramate => UDP-N-acetylmuramoyl-L-alanine. ATP + UDP-N-acetylmuramate + L-Alanine <=> ADP + Orthophosphate + UDP-N-acetylmuramoyl-L-alanine (R03193, EC 6.3.2.8). Catalysed by UDP-N-acetylmuramate--alanine ligase: murC (bbp_197).
* UDP-N-acetylmuramoyl-L-alanine => UDP-N-acetylmuramoyl-L-alanyl-D-glutamate. ATP + UDP-N-acetylmuramoyl-L-alanine + D-Glutamate <=> ADP + Orthophosphate + UDP-N-acetylmuramoyl-L-alanyl-D-glutamate (R02783, EC 6.3.2.9). Catalysed by UDP-N-acetylmuramoylalanine--D-glutamate ligase: murD (bbp_200).
* UDP-N-acetylmuramoyl-L-alanyl-gamma-D-glutamyl-L-lysine + D-Alanyl-D-alanine => UDPMurNAc(oyl-L-Ala-D-gamma-Glu-L-Lys-D-Ala-D-Ala). ATP + UDP-N-acetylmuramoyl-L-alanyl-gamma-D-glutamyl-L-lysine + D-Alanyl-D-alanine <=> ADP + Orthophosphate + UDPMurNAc(oyl-L-Ala-D-gamma-Glu-L-Lys-D-Ala-D-Ala) (R04573, EC 6.3.2.10). Catalysed by UDP-N-acetylmuramoyl-tripeptide--D-alanyl-D-alanine ligase: murF (bbp_202).
* UDPMurNAc(oyl-L-Ala-D-gamma-Glu-L-Lys-D-Ala-D-Ala) + di-trans,poly-cis-Undecaprenyl phosphate => MurAc(oyl-L-Ala-D-gamma-Glu-L-Lys-D-Ala-D-Ala)-diphospho-undecaprenol. UDPMurNAc(oyl-L-Ala-D-gamma-Glu-L-Lys-D-Ala-D-Ala) + di-trans,poly-cis-Undecaprenyl phosphate <=> UMP + MurAc(oyl-L-Ala-D-gamma-Glu-L-Lys-D-Ala-D-Ala)-diphospho-undecaprenol (R05629, EC 2.7.8.13). Catalysed by phospho-N-acetylmuramoyl-pentapeptide-transferase: mraY (bbp_201).
* MurAc(oyl-L-Ala-D-gamma-Glu-L-Lys-D-Ala-D-Ala)-diphospho-undecaprenol => Undecaprenyl-diphospho-N-acetylmuramoyl-(N-acetylglucosamine)-L-alanyl-gamma-D-glutamyl-L-lysyl-D-alanyl-D-alanine. MurAc(oyl-L-Ala-D-gamma-Glu-L-Lys-D-Ala-D-Ala)-diphospho-undecaprenol + UDP-N-acetyl-alpha-D-glucosamine <=> Undecaprenyl-diphospho-N-acetylmuramoyl-(N-acetylglucosamine)-L-alanyl-gamma-D-glutamyl-L-lysyl-D-alanyl-D-alanine + UDP (R05662, EC 2.4.1.227). Catalysed by UDP-N-acetylglucosamine--N-acetylmuramyl-(pentapeptide) pyrophosphoryl-undecaprenol N-acetylglucosamine transferase: murG (bbp_198).
* UDP-N-acetylmuramoyl-L-alanyl-D-glutamate => UDP-N-acetylmuramoyl-L-alanyl-gamma-D-glutamyl-meso-2,6-diaminopimelate. ATP + UDP-N-acetylmuramoyl-L-alanyl-D-glutamate + meso-2,6-Diaminoheptanedioate <=> ADP + Orthophosphate + UDP-N-acetylmuramoyl-L-alanyl-gamma-D-glutamyl-meso-2,6-diaminopimelate (R02788, EC 6.3.2.13). Catalysed by UDP-N-acetylmuramoyl-L-alanyl-D-glutamate--2,6-diaminopimelate ligase: murE (bbp_203).
* UDP-N-acetylmuramoyl-L-alanyl-gamma-D-glutamyl-meso-2,6-diaminopimelate + D-Alanyl-D-alanine => UDP-N-acetylmuramoyl-L-alanyl-D-glutamyl-6-carboxy-L-lysyl-D-alanyl-D-alanine. ATP + UDP-N-acetylmuramoyl-L-alanyl-gamma-D-glutamyl-meso-2,6-diaminopimelate + D-Alanyl-D-alanine <=> ADP + Orthophosphate + UDP-N-acetylmuramoyl-L-alanyl-D-glutamyl-6-carboxy-L-lysyl-D-alanyl-D-alanine (R04617, EC 6.3.2.10). Catalysed by UDP-N-acetylmuramoyl-tripeptide--D-alanyl-D-alanine ligase: murF.
* UDP-N-acetylmuramoyl-L-alanyl-D-glutamyl-6-carboxy-L-lysyl-D-alanyl-D-alanine + di-trans,poly-cis-Undecaprenyl phosphate => Undecaprenyl-diphospho-N-acetylmuramoyl-L-alanyl-D-glutamyl-meso-2,6-diaminopimeloyl-D-alanyl-D-alanine. UDP-N-acetylmuramoyl-L-alanyl-D-glutamyl-6-carboxy-L-lysyl-D-alanyl-D-alanine + di-trans,poly-cis-Undecaprenyl phosphate <=> UMP + Undecaprenyl-diphospho-N-acetylmuramoyl-L-alanyl-D-glutamyl-meso-2,6-diaminopimeloyl-D-alanyl-D-alanine (R05630, EC 2.7.8.13). Catalysed by phospho-N-acetylmuramoyl-pentapeptide-transferase: mraY.
* Undecaprenyl-diphospho-N-acetylmuramoyl-L-alanyl-D-glutamyl-meso-2,6-diaminopimeloyl-D-alanyl-D-alanine => Undecaprenyl-diphospho-N-acetylmuramoyl-(N-acetylglucosamine)-L-alanyl-D-glutamyl-meso-2,6-diaminopimeloyl-D-alanyl-D-alanine. Undecaprenyl-diphospho-N-acetylmuramoyl-L-alanyl-D-glutamyl-meso-2,6-diaminopimeloyl-D-alanyl-D-alanine + UDP-N-acetyl-alpha-D-glucosamine <=> Undecaprenyl-diphospho-N-acetylmuramoyl-(N-acetylglucosamine)-L-alanyl-D-glutamyl-meso-2,6-diaminopimeloyl-D-alanyl-D-alanine + UDP (R05032, EC 2.4.1.227). Catalysed by UDP-N-acetylglucosamine--N-acetylmuramyl-(pentapeptide) pyrophosphoryl-undecaprenol N-acetylglucosamine transferase: murG.
* UDP-N-acetyl-3-(1-carboxyvinyl)-D-glucosamine => UDP-N-acetylmuramate. UDP-N-acetylmuramate + NADP+ <=> UDP-N-acetyl-3-(1-carboxyvinyl)-D-glucosamine + NADPH + H+ (R03192, EC 1.3.1.98). Catalysed by UDP-N-acetylmuramate dehydrogenase: murB.
* D-Alanine <=> D-Alanyl-D-alanine. ATP + 2 D-Alanine <=> ADP + Orthophosphate + D-Alanyl-D-alanine (R01150, EC 6.3.2.4). Catalysed by D-alanine-D-alanine ligase: ddlB (bbp_196).
* trans,trans-Farnesyl diphosphate => di-trans,poly-cis-Undecaprenyl diphosphate. trans,trans-Farnesyl diphosphate + 8 Isopentenyl diphosphate <=> di-trans,poly-cis-Undecaprenyl diphosphate + 8 Diphosphate (R06447, EC 2.5.1.31). Catalysed by undecaprenyl diphosphate synthase: uppS (bbp_218).
* di-trans,poly-cis-Undecaprenyl diphosphate => di-trans,poly-cis-Undecaprenyl phosphate. di-trans,poly-cis-Undecaprenyl diphosphate + H2O <=> di-trans,poly-cis-Undecaprenyl phosphate + Orthophosphate (R05627, EC 3.6.1.27). Catalysed by undecaprenyl-diphosphatase: bacA (bbp_058).

Other genes on the map:
* mrcB (bbp_186): penicillin-binding protein 1B [K05365; EC 2.4.99.28, 3.4.16.4]
* ftsW (bbp_199): Cell division protein FtsW [K03588; EC 2.4.99.28]
* ftsI (bbp_204): peptidoglycan synthetase FtsI [K03587; EC 3.4.16.4]

Compounds on the reference map, across all species:
UDP-N-acetyl-alpha-D-glucosamine; D-Alanine; trans,trans-Farnesyl diphosphate; UDP-N-acetylmuramoyl-L-alanyl-D-glutamate; D-Alanyl-D-alanine; UDP-N-acetylmuramate; UDP-N-acetylmuramoyl-L-alanine; di-trans,poly-cis-Undecaprenyl diphosphate; UDP-N-acetyl-3-(1-carboxyvinyl)-D-glucosamine; UDPMurNAc(oyl-L-Ala-D-gamma-Glu-L-Lys-D-Ala-D-Ala); MurAc(oyl-L-Ala-D-gamma-Glu-L-Lys-D-Ala-D-Ala)-diphospho-undecaprenol; UDP-N-acetylmuramoyl-L-alanyl-gamma-D-glutamyl-meso-2,6-diaminopimelate; UDP-N-acetylmuramoyl-L-alanyl-D-glutamyl-6-carboxy-L-lysyl-D-alanyl-D-alanine; UDP-N-acetylmuramoyl-L-alanyl-gamma-D-glutamyl-L-lysine; Undecaprenyl-diphospho-N-acetylmuramoyl-(N-acetylglucosamine)-L-alanyl-gamma-D-glutamyl-L-lysyl-D-alanyl-D-alanine; Undecaprenyl-diphospho-N-acetylmuramoyl-(N-acetylglucosamine)-L-alanyl-D-isoglutaminyl-L-lysyl-D-alanyl-D-alanine; Undecaprenyl-diphospho-N-acetylmuramoyl-(N-acetylglucosamine)-L-alanyl-D-isoglutaminyl-L-lysyl-(glycyl)5-D-alanyl-D-alanine; Crosslinked peptidoglycan; Undecaprenyl-diphospho-N-acetylmuramoyl-L-alanyl-D-glutamyl-meso-2,6-diaminopimeloyl-D-alanyl-D-alanine; Undecaprenyl-diphospho-N-acetylmuramoyl-(N-acetylglucosamine)-L-alanyl-D-glutamyl-meso-2,6-diaminopimeloyl-D-alanyl-D-alanine; Undecaprenyl-diphospho-N-acetylmuramoyl-(N-acetylglucosamine)-L-alanyl-D-isoglutaminyl-L-lysyl-(glycyl)-D-alanyl-D-alanine; Undecaprenyl-diphospho-N-acetylmuramoyl-(N-acetylglucosamine)-L-alanyl-D-isoglutaminyl-L-lysyl-(glycyl)3-D-alanyl-D-alanine; Undecaprenyl-diphospho-N-acetylmuramoyl-(N-acetylglucosamine)-L-alanyl-gamma-D-glutamyl-L-lysyl-(L-alanyl-L-alanyl)-D-alanyl-D-alanine; Undecaprenyl-diphospho-N-acetylmuramoyl-(N-acetylglucosamine)-L-alanyl-gamma-D-glutamyl-L-lysyl-(L-alanyl)-D-alanyl-D-alanine; di-trans,poly-cis-Undecaprenyl phosphate; di-trans,poly-cis-Undecaprenol; UDP-N-acetyl-alpha-D-muramoyl-L-alanyl-L-glutamate

This pathway is Peptidoglycan biosynthesis - Buchnera aphidicola Bp (Baizongia pistaciae).
KEGG pathway bab00550
Class: Metabolism > Glycan biosynthesis and metabolism

Peptidoglycan is a macromolecule made of long aminosugar strands cross-linked by short peptides. It forms the cell wall in bacteria surrounding the cytoplasmic membrane. The glycan strands are typically comprised of repeating N-acetylglucosamine (GlcNAc) and N-acetylmuramic acid (MurNAc) disaccharides. Each MurNAc is linked to a peptide of three to five amino acid residues. Disaccharide subunits are first assembled on the cytoplasmic side of the bacterial membrane on a polyisoprenoid anchor (lipid I and II). Polymerization of disaccharide subunits by transglycosylases and cross-linking of glycan strands by transpeptidases occur on the other side of the membrane. Bacterial cell wall biosynthesis inhibitors form a major class of antibiotics.

Related pathways:
* D-Amino acid metabolism; Amino sugar and nucleotide sugar metabolism; Terpenoid backbone biosynthesis
